# Lipoic acid metabolism - Burkholderia sp. JP2-270
KEGG pathway burk00785
Organism: Burkholderia sp. JP2-270 (Prokaryotes > Bacteria > Betaproteobacteria > Burkholderia)
Genes are placed on KEGG's reference pathway by orthology. The organism may not use every step.
Class: Metabolism > Metabolism of cofactors and vitamins

## Pyruvate oxidation, pyruvate => acetyl-CoA (module M00307, complete in this genome)
Step 1: Pyruvate + Thiamin diphosphate => 2-(alpha-Hydroxyethyl)thiamine diphosphate. Pyruvate + Thiamin diphosphate <=> 2-(alpha-Hydroxyethyl)thiamine diphosphate + CO2 (R00014, EC 1.2.4.1). Catalysed by pyruvate dehydrogenase E1 component subunit alpha: pdhA (DM992_39790); pyruvate dehydrogenase E1 component subunit beta: DM992_39795; pyruvate dehydrogenase E1 component: aceE (DM992_09545), aceE (DM992_15015), DM992_27470.
Step 2: 2-(alpha-Hydroxyethyl)thiamine diphosphate + Enzyme N6-(lipoyl)lysine <=> [Dihydrolipoyllysine-residue acetyltransferase] S-acetyldihydrolipoyllysine + Thiamin diphosphate (R03270, EC 1.2.4.1). Catalysed by pyruvate dehydrogenase E1 component subunit alpha: pdhA; pyruvate dehydrogenase E1 component subunit beta: DM992_39795; pyruvate dehydrogenase E1 component: aceE, DM992_27470.
Step 3: [Dihydrolipoyllysine-residue acetyltransferase] S-acetyldihydrolipoyllysine => Acetyl-CoA + Enzyme N6-(dihydrolipoyl)lysine. Acetyl-CoA + Enzyme N6-(dihydrolipoyl)lysine <=> CoA + [Dihydrolipoyllysine-residue acetyltransferase] S-acetyldihydrolipoyllysine (R02569, EC 2.3.1.12). Catalysed by pyruvate dehydrogenase E2 component (dihydrolipoyllysine-residue acetyltransferase): aceF (DM992_09550), DM992_11440, DM992_39800.
Alternative to steps 1-3: Pyruvate => Acetyl-CoA. Pyruvate + CoA + NAD+ <=> Acetyl-CoA + CO2 + NADH + H+ (R00209, EC 1.2.1.104). Catalysed by pyruvate dehydrogenase E1 component subunit alpha: pdhA; pyruvate dehydrogenase E1 component subunit beta: DM992_39795; pyruvate dehydrogenase E1 component: aceE, DM992_27470; dihydrolipoyl dehydrogenase: lpdA (DM992_09560), lpdA (DM992_13650), lpdA (DM992_15360); pyruvate dehydrogenase E2 component (dihydrolipoyllysine-residue acetyltransferase): aceF, DM992_11440, DM992_39800.
Step 4: Enzyme N6-(dihydrolipoyl)lysine <=> Enzyme N6-(lipoyl)lysine. Enzyme N6-(dihydrolipoyl)lysine + NAD+ <=> Enzyme N6-(lipoyl)lysine + NADH + H+ (R07618, EC 1.8.1.4). Catalysed by dihydrolipoyl dehydrogenase: lpdA.

## Lipoic acid biosynthesis, plants and bacteria, octanoyl-ACP => dihydrolipoyl-E2/H (module M00881, complete in this genome)
Step 1: Octanoyl-[acp] => [Lipoyl-carrier protein E2]-N6-octanoyl-L-lysine. Octanoyl-[acp] + Lipoyl-carrier protein E2 <=> [Lipoyl-carrier protein E2]-N6-octanoyl-L-lysine + Acyl-carrier protein (R12427, EC 2.3.1.181). Catalysed by lipoyl(octanoyl) transferase: DM992_05410.
Step 2: [Lipoyl-carrier protein E2]-N6-octanoyl-L-lysine => Enzyme N6-(dihydrolipoyl)lysine. [Lipoyl-carrier protein E2]-N6-octanoyl-L-lysine + [Fe-S] cluster scaffold protein carrying a [4Fe-4S]2+ cluster + 2 S-Adenosyl-L-methionine + 2 Reduced [2Fe-2S] ferredoxin + 8 H+ <=> Enzyme N6-(dihydrolipoyl)lysine + [Fe-S] cluster scaffold protein + 2 Hydrogen sulfide + 4 Fe2+ + 2 L-Methionine + 2 5'-Deoxyadenosine + 2 Oxidized [2Fe-2S] ferredoxin (R12423, EC 2.8.1.8). Catalysed by lipoyl synthase: lipA (DM992_05415), lipA (DM992_11445), lipA (DM992_35345).
Step 3: From the substrate of step 1: Octanoyl-[acp] => [Glycine cleavage system H]-N6-octanoyl-L-lysine. Octanoyl-[acp] + Glycine cleavage system H <=> [Glycine cleavage system H]-N6-octanoyl-L-lysine + Acyl-carrier protein (R12428, EC 2.3.1.181). Catalysed by lipoyl(octanoyl) transferase: DM992_05410.
Step 4: [Glycine cleavage system H]-N6-octanoyl-L-lysine => Dihydrolipoylprotein. [Glycine cleavage system H]-N6-octanoyl-L-lysine + [Fe-S] cluster scaffold protein carrying a [4Fe-4S]2+ cluster + 2 S-Adenosyl-L-methionine + 2 Reduced [2Fe-2S] ferredoxin + 8 H+ <=> Dihydrolipoylprotein + [Fe-S] cluster scaffold protein + 2 Hydrogen sulfide + 4 Fe2+ + 2 L-Methionine + 2 5'-Deoxyadenosine + 2 Oxidized [2Fe-2S] ferredoxin (R12424, EC 2.8.1.8). Catalysed by lipoyl synthase: lipA.

## Glycine cleavage system (module M00621, complete in this genome)
Step 1: Glycine + Lipoylprotein <=> [Protein]-S8-aminomethyldihydrolipoyllysine + CO2 (R03425, EC 1.4.4.2). Catalysed by glycine cleavage system P protein (glycine dehydrogenase): gcvP (DM992_35360), gcvP (DM992_03190).
Step 2: [Protein]-S8-aminomethyldihydrolipoyllysine + Tetrahydrofolate <=> Dihydrolipoylprotein + 5,10-Methylenetetrahydrofolate + Ammonia (R04125, EC 2.1.2.10). Catalysed by glycine cleavage system T protein (aminomethyltransferase): DM992_35350, gcvT (DM992_03180).
Step 3: Dihydrolipoylprotein <=> Lipoylprotein. Dihydrolipoylprotein + NAD+ <=> Lipoylprotein + NADH + H+ (R03815, EC 1.8.1.4). Catalysed by dihydrolipoyl dehydrogenase: lpdA.
Step 4: From the substrate of step 2: Glycine + Tetrahydrofolate => Ammonia + 5,10-Methylenetetrahydrofolate. Glycine + Tetrahydrofolate + NAD+ <=> 5,10-Methylenetetrahydrofolate + Ammonia + CO2 + NADH + H+ (R01221, EC 1.4.1.27). Catalysed by glycine cleavage system P protein (glycine dehydrogenase): gcvP; dihydrolipoyl dehydrogenase: lpdA; glycine cleavage system T protein (aminomethyltransferase): DM992_35350, gcvT; glycine cleavage system H protein: gcvH (DM992_35365), gcvH (DM992_03185).

## Further reactions
Links Enzyme N6-(dihydrolipoyl)lysine + 2-Methylpropanoyl-CoA and [Dihydrolipoyllysine-residue (2-methylpropanoyl)transferase] S-(2-methylpropanoyl)dihydrolipoyllysine. 2-Methylpropanoyl-CoA + Enzyme N6-(dihydrolipoyl)lysine <=> CoA + [Dihydrolipoyllysine-residue (2-methylpropanoyl)transferase] S-(2-methylpropanoyl)dihydrolipoyllysine (R02662, EC 2.3.1.168). Catalysed by 2-oxoisovalerate dehydrogenase E2 component (dihydrolipoyl transacylase): DM992_15365.
Links Enzyme N6-(dihydrolipoyl)lysine + (S)-2-Methylbutanoyl-CoA and [Dihydrolipoyllysine-residue (2-methylpropanoyl)transferase] S-(2-methylbutanoyl)dihydrolipoyllysine. (S)-2-Methylbutanoyl-CoA + Enzyme N6-(dihydrolipoyl)lysine <=> CoA + [Dihydrolipoyllysine-residue (2-methylpropanoyl)transferase] S-(2-methylbutanoyl)dihydrolipoyllysine (R03174, EC 2.3.1.168). Catalysed by 2-oxoisovalerate dehydrogenase E2 component (dihydrolipoyl transacylase): DM992_15365.
Links Enzyme N6-(dihydrolipoyl)lysine + 3-Methylbutanoyl-CoA and [Dihydrolipoyllysine-residue (2-methylpropanoyl)transferase] S-(3-methylbutanoyl)dihydrolipoyllysine. 3-Methylbutanoyl-CoA + Enzyme N6-(dihydrolipoyl)lysine <=> CoA + [Dihydrolipoyllysine-residue (2-methylpropanoyl)transferase] S-(3-methylbutanoyl)dihydrolipoyllysine (R04097, EC 2.3.1.168). Catalysed by 2-oxoisovalerate dehydrogenase E2 component (dihydrolipoyl transacylase): DM992_15365.
2-Oxoglutarate + Thiamin diphosphate => 3-Carboxy-1-hydroxypropyl-ThPP. 2-Oxoglutarate + Thiamin diphosphate <=> 3-Carboxy-1-hydroxypropyl-ThPP + CO2 (R00621, EC 1.2.4.2). Catalysed by 2-oxoglutarate dehydrogenase E1 component: sucA (DM992_13660).
3-Carboxy-1-hydroxypropyl-ThPP + Enzyme N6-(lipoyl)lysine <=> [Dihydrolipoyllysine-residue succinyltransferase] S-succinyldihydrolipoyllysine + Thiamin diphosphate (R03316, EC 1.2.4.2). Catalysed by 2-oxoglutarate dehydrogenase E1 component: sucA.
Links Thiamin diphosphate + 3-Methyl-2-oxobutanoic acid and 2-Methyl-1-hydroxypropyl-ThPP. 3-Methyl-2-oxobutanoic acid + Thiamin diphosphate <=> 2-Methyl-1-hydroxypropyl-ThPP + CO2 (R07599, EC 1.2.4.4). Catalysed by 2-oxoisovalerate dehydrogenase E1 component subunit alpha: DM992_15375; 2-oxoisovalerate dehydrogenase E1 component subunit beta: DM992_15370.
Links 2-Methyl-1-hydroxypropyl-ThPP + Enzyme N6-(lipoyl)lysine and Thiamin diphosphate + [Dihydrolipoyllysine-residue (2-methylpropanoyl)transferase] S-(2-methylpropanoyl)dihydrolipoyllysine. 2-Methyl-1-hydroxypropyl-ThPP + Enzyme N6-(lipoyl)lysine <=> [Dihydrolipoyllysine-residue (2-methylpropanoyl)transferase] S-(2-methylpropanoyl)dihydrolipoyllysine + Thiamin diphosphate (R07600, EC 1.2.4.4). Catalysed by 2-oxoisovalerate dehydrogenase E1 component subunit alpha: DM992_15375; 2-oxoisovalerate dehydrogenase E1 component subunit beta: DM992_15370.
Links Thiamin diphosphate + 4-Methyl-2-oxopentanoate and 3-Methyl-1-hydroxybutyl-ThPP. 4-Methyl-2-oxopentanoate + Thiamin diphosphate <=> 3-Methyl-1-hydroxybutyl-ThPP + CO2 (R07601, EC 1.2.4.4). Catalysed by 2-oxoisovalerate dehydrogenase E1 component subunit alpha: DM992_15375; 2-oxoisovalerate dehydrogenase E1 component subunit beta: DM992_15370.
Links 3-Methyl-1-hydroxybutyl-ThPP + Enzyme N6-(lipoyl)lysine and Thiamin diphosphate + [Dihydrolipoyllysine-residue (2-methylpropanoyl)transferase] S-(3-methylbutanoyl)dihydrolipoyllysine. 3-Methyl-1-hydroxybutyl-ThPP + Enzyme N6-(lipoyl)lysine <=> [Dihydrolipoyllysine-residue (2-methylpropanoyl)transferase] S-(3-methylbutanoyl)dihydrolipoyllysine + Thiamin diphosphate (R07602, EC 1.2.4.4). Catalysed by 2-oxoisovalerate dehydrogenase E1 component subunit alpha: DM992_15375; 2-oxoisovalerate dehydrogenase E1 component subunit beta: DM992_15370.
Links Thiamin diphosphate + (S)-3-Methyl-2-oxopentanoic acid and 2-Methyl-1-hydroxybutyl-ThPP. (S)-3-Methyl-2-oxopentanoic acid + Thiamin diphosphate <=> 2-Methyl-1-hydroxybutyl-ThPP + CO2 (R07603, EC 1.2.4.4). Catalysed by 2-oxoisovalerate dehydrogenase E1 component subunit alpha: DM992_15375; 2-oxoisovalerate dehydrogenase E1 component subunit beta: DM992_15370.
Links 2-Methyl-1-hydroxybutyl-ThPP + Enzyme N6-(lipoyl)lysine and Thiamin diphosphate + [Dihydrolipoyllysine-residue (2-methylpropanoyl)transferase] S-(2-methylbutanoyl)dihydrolipoyllysine. 2-Methyl-1-hydroxybutyl-ThPP + Enzyme N6-(lipoyl)lysine <=> [Dihydrolipoyllysine-residue (2-methylpropanoyl)transferase] S-(2-methylbutanoyl)dihydrolipoyllysine + Thiamin diphosphate (R07604, EC 1.2.4.4). Catalysed by 2-oxoisovalerate dehydrogenase E1 component subunit alpha: DM992_15375; 2-oxoisovalerate dehydrogenase E1 component subunit beta: DM992_15370.
[Dihydrolipoyllysine-residue succinyltransferase] S-glutaryldihydrolipoyllysine => Enzyme N6-(dihydrolipoyl)lysine + Glutaryl-CoA. Glutaryl-CoA + Enzyme N6-(dihydrolipoyl)lysine <=> CoA + [Dihydrolipoyllysine-residue succinyltransferase] S-glutaryldihydrolipoyllysine (R02571, EC 2.3.1.61). Catalysed by 2-oxoglutarate dehydrogenase E2 component (dihydrolipoamide succinyltransferase): DM992_13655.
[Dihydrolipoyllysine-residue succinyltransferase] S-succinyldihydrolipoyllysine => Succinyl-CoA + Enzyme N6-(dihydrolipoyl)lysine. Succinyl-CoA + Enzyme N6-(dihydrolipoyl)lysine <=> CoA + [Dihydrolipoyllysine-residue succinyltransferase] S-succinyldihydrolipoyllysine (R02570, EC 2.3.1.61). Catalysed by 2-oxoglutarate dehydrogenase E2 component (dihydrolipoamide succinyltransferase): DM992_13655.

## Modules complete in this genome
Glycine cleavage system (M00621)
Pyruvate oxidation, pyruvate => acetyl-CoA (M00307)
Lipoic acid biosynthesis, plants and bacteria, octanoyl-ACP => dihydrolipoyl-E2/H (M00881)
